Path2Models BMID000000141911: Biosynthesis of ansamycins
Organism: Acidianus hospitalis (strain W1)
1 reaction and 2 genes.
The model assigns no subsystems; reactions are grouped by the KEGG pathway of their KEGG reaction, so a group may be only a fragment of its pathway. Arrows are two-way because the pipeline did not curate directions.

- sedoheptulose 7-phosphate(2-) + 1-deoxy-1-imino-D-erythrose 4-phosphate <-> 3-amino-3-deoxy-D-fructose 6-phosphate + D-ribose 5-phosphate in the intracellular. sedoheptulose-7-phosphate:D-glyceraldehyde-3-phosphate glycolaldehydetransferase (EC 2.2.1.-, 2.2.1.1), encoded by AHOS_RS06275 or AHOS_RS06280. KEGG R06590.